Path2Models BMID000000140613: D-Alanine metabolism
Organism: Haemophilus parasuis serovar 5 (strain SH0165)
2 reactions and 4 genes.
The model assigns no subsystems; reactions are grouped by the KEGG pathway of their KEGG reaction, so a group may be only a fragment of its pathway. Arrows are two-way because the pipeline did not curate directions.

reaction | equation | compartment | EC | gene rule | PMID
MNXR614_i: D-alanine:D-alanine ligase (ADP-forming) | H(+) + D-alanyl-D-alanine + ADP + phosphate <-> 2 D-alanine zwitterion + ATP | intracellular | 6.3.2.4 | HAPS_0121 or MetaCyc_GH24_121_MONOMER | -
MNXR626_i: alanine racemase | D-alanine zwitterion <-> L-alanine zwitterion | intracellular | 5.1.1.1 | HAPS_1652 or MetaCyc_GH24_1652_MONOMER | -